One subsystem of SRR9274664.asm1 (Gibbons-Lab/2021_microbiome_course_data), a genome-scale metabolic model of an organism or community that the file does not name: 18 reactions and 21 genes.
The model file names no subsystems; reactions are grouped by the subsystem or pathway that their identifiers have in BiGG, VMH, KEGG or MetaCyc, so a group may be only a fragment of its pathway.

reaction | equation | compartment | EC | gene rule | PMID
Aminopropanol dehydrogenase reversible | Aminoacetone + H+ + NADH ⇌ 1-Aminopropan-2-ol + NAD+ | cytosol | 1.1.1.75, 2.3.1.37 | - | -
Aspartate kinase | L-Aspartate + ATP ⇌ 4-Phospho-L-aspartate + ADP | cytosol | 2.7.2.4 | k141_34_64 or k141_44_11 or k141_9_560 | -
Aspartate-semialdehyde dehydrogenase | L-Aspartate 4-semialdehyde + NADP+ + Phosphate ⇌ 4-Phospho-L-aspartate + H+ + NADPH | cytosol | 1.2.1.11 | k141_9_451 | -
L-allo-threonine dehydrogenase | L-Allo-threonine + NADP+ ⇌ L-2-Amino-3-oxobutanoate + H+ + NADPH | cytosol | 1.1.1.381 | k141_13_135 | -
Homoserine dehydrogenase (NADPH) | L-Homoserine + NADP+ ⇌ L-Aspartate 4-semialdehyde + H+ + NADPH | cytosol | 1.1.1.3 | k141_34_64 | -
Dihydrodipicolinate synthase | L-Aspartate 4-semialdehyde + Pyruvate → 2,3-Dihydrodipicolinate + 2 H2O + H+ | cytosol | - | k141_16_470 | -
Dihydrodipicolinate reductase (NADPH) | 2,3-Dihydrodipicolinate + H+ + NADPH → NADP+ + 2,3,4,5-Tetrahydrodipicolinate | cytosol | 1.3.1.26 | k141_28_173 | -
Tetrahydrodipicolinate succinylase | H2O + Succinyl-CoA + 2,3,4,5-Tetrahydrodipicolinate → CoA + N-Succinyl-2-L-amino-6-oxoheptanedioate | cytosol | 2.3.1.117 | - | -
Succinyldiaminopimelate transaminase | 2-Oxoglutarate + N-Succinyl-LL-2,6-diaminoheptanedioate ⇌ L-Glutamate + N-Succinyl-2-L-amino-6-oxoheptanedioate | cytosol | 2.6.1.17 | k141_13_128 or k141_15_222 or k141_16_124 or k141_9_506 or k141_9_576 | -
Homoserine kinase | ATP + L-Homoserine → ADP + H+ + O-Phospho-L-homoserine | cytosol | 2.7.1.39 | - | -
Threonine synthase | H2O + O-Phospho-L-homoserine → Phosphate + L-Threonine | cytosol | 4.2.3.1 | k141_34_66 | -
Threonine aldolase | L-Threonine → Acetaldehyde + Glycine | cytosol | 4.1.2.48, 4.1.2.5 | k141_16_230 or k141_17_33 or k141_5_98 | -
Phospho-L-threonine phosphatase (periplasmic) | H2O + L-Threonine O-3-phosphate → Phosphate + L-Threonine | periplasm | 3.1.3 | k141_15_209 | -
Succinyl-diaminopimelate desuccinylase | H2O + N-Succinyl-LL-2,6-diaminoheptanedioate → LL-2,6-Diaminoheptanedioate + Succinate | cytosol | 3.5.1.18 | k141_15_87 | -
Diaminopimelate epimerase | LL-2,6-Diaminoheptanedioate ⇌ Meso-2,6-Diaminoheptanedioate | cytosol | 5.1.1.7 | k141_16_597 | -
Diaminopimelate decarboxylase | Meso-2,6-Diaminoheptanedioate + H+ → CO2 + L-Lysine | cytosol | 4.1.1.20 | k141_44_13 | -
Lysine decarboxylase | H+ + L-Lysine → 1,5-Diaminopentane + CO2 | cytosol | 4.1.1.18 | k141_9_16 | -
L-allo-Threonine Aldolase | L-Allo-threonine → Acetaldehyde + Glycine | cytosol | - | k141_16_230 or k141_17_33 | -

Genes: k141_9_451, k141_34_64, k141_44_11, k141_9_560, k141_13_135, k141_44_13, k141_16_597, k141_28_173, k141_16_470, k141_9_16, k141_15_209, k141_15_87, k141_13_128, k141_15_222, k141_16_124, k141_9_506, k141_9_576, k141_16_230, k141_17_33, k141_5_98, k141_34_66

Subsystem: Threonine and Lysine Metabolism